Other Amino Acid Metabolism in an organism or community that the file does not name
Subsystem of SRR9222281.asm1 (Gibbons-Lab/2021_microbiome_course_data), a genome-scale metabolic model of an organism or community that the file does not name. It holds 3 reactions and 4 genes.
The model file names no subsystems; reactions are grouped by the subsystem or pathway that their identifiers have in BiGG, VMH, KEGG or MetaCyc, so a group may be only a fragment of its pathway.

1. Amidase (AMID4), EC 3.5.1.4
   Acetamide + H2O => Acetate + Ammonium  (cytosol)
   Genes: k141_2233_1
   Rhea 45048, 45049; KEGG R00321; MetaNetX MNXR95815

2. Choline dehydrogenase (CHOLD), EC 1.1.1.1
   Choline + NAD+ => Betaine aldehyde + H+ + NADH  (cytosol)
   Genes: k141_261_22 or k141_416_30 or k141_492_45
   Rhea 33051, 33052; KEGG R08557; MetaNetX MNXR96697

3. NH4OH dissociation (NH4OHDs)
   H+ + Ammonium hydroxide <=> H2O + Ammonium  (cytosol)
   MetaNetX MNXR101949

Genes: k141_2233_1, k141_261_22, k141_416_30, k141_492_45